# Cardiolipin Biosynthesis CL(20:5(5Z,8Z,11Z,14Z,17Z)/18:2(9Z,12Z)/22:6(4Z,7Z,10Z,13Z,16Z,19Z)/22:5(4Z,7Z,10Z,13Z,16Z)) (SMP0704948)

Organism: Rattus norvegicus
Category: Metabolite Pathway / Metabolic

## Description
Cardiolipin (CL) is an important component of the inner mitochondrial membrane where it constitutes about 20% of the total lipid composition. It is essential for the optimal function of numerous enzymes that are involved in mitochondrial energy metabolism (Wikipedia). Cardiolipin biosynthesis occurs mainly in the mitochondria, but there also exists an alternative synthesis route for CDP-diacylglycerol that takes place in the endoplasmic reticulum. This second route may supplement this pathway. All membrane-localized enzymes are coloured dark green in the image. First, dihydroxyacetone phosphate (or glycerone phosphate) from glycolysis is used by the cytosolic enzyme glycerol-3-phosphate dehydrogenase [NAD(+)] to synthesize sn-glycerol 3-phosphate. Second, the mitochondrial outer membrane enzyme glycerol-3-phosphate acyltransferase esterifies an acyl-group to the sn-1 position of sn-glycerol 3-phosphate to form 1-acyl-sn-glycerol 3-phosphate (lysophosphatidic acid or LPA). Third, the enzyme 1-acyl-sn-glycerol-3-phosphate acyltransferase converts LPA into phosphatidic acid (PA or 1,2-diacyl-sn-glycerol 3-phosphate) by esterifying an acyl-group to the sn-2 position of the glycerol backbone. PA is then transferred to the inner mitochondrial membrane to continue cardiolipin synthesis. Fourth, magnesium-dependent phosphatidate cytidylyltransferase catalyzes the conversion of PA into CDP-diacylglycerol. Fifth, CDP-diacylglycerol--glycerol-3-phosphate 3-phosphatidyltransferase synthesizes phosphatidylglycerophosphate (PGP). Sixth, phosphatidylglycerophosphatase and protein-tyrosine phosphatase dephosphorylates PGP to form phosphatidylglycerol (PG). Last, cardiolipin synthase catalyzes the synthesis of cardiolipin by transferring a phosphatidyl group from a second CDP-diacylglycerol to PG. It requires a divalent metal cation cofactor.

## References
PMID 15057822, PMID 22673903, PMID 15489334, PMID 15632090